Pyruvate metabolism in Candidatus Protofrankia datiscae
Subsystem of KBase model GCF_000177615.2, a genome-scale metabolic model of Candidatus Protofrankia datiscae. It holds 7 reactions and 12 genes.
The model file names no subsystems; reactions are grouped by the subsystem or pathway that their identifiers have in BiGG, VMH, KEGG or MetaCyc, so a group may be only a fragment of its pathway.

1. Acetyl phosphate phosphohydrolase, EC 3.6.1.7
   H2O + Acetylphosphate → Phosphate + Acetate + H+  (cytosol)
   Genes: FSYMDG_RS18145

2. acetyl-CoA:glyoxylate C-acetyltransferase (thioester-hydrolysing, carboxymethyl-forming), EC 2.3.3.9, 4.1.3.2
   H2O + Acetyl-CoA + Glyoxalate → CoA + H+ + L-Malate  (cytosol)
   Genes: FSYMDG_RS13015

3. (S)-Malate:(acceptor) oxidoreductase, EC 1.1.5.4
   FAD + H+ + L-Malate ⇌ Oxaloacetate + FADH2  (cytosol)
   Genes: FSYMDG_RS01400

4. (S)-Malate:NADP+ oxidoreductase(oxaloacetate-decarboxylating), EC 1.1.1.40
   NADP + L-Malate → NADPH + CO2 + Pyruvate  (cytosol)
   Genes: FSYMDG_RS17420 and FSYMDG_RS04830 and FSYMDG_RS06995

5. ATP:pyruvate,water phosphotransferase, EC 2.7.9.2
   H2O + ATP + Pyruvate → Phosphate + AMP + Phosphoenolpyruvate + 3 H+  (cytosol)
   Genes: FSYMDG_RS23035 and FSYMDG_RS23030

6. ATP:pyruvate,phosphate phosphotransferase, EC 2.7.9.1
   ATP + Phosphate + Pyruvate ⇌ PPi + AMP + Phosphoenolpyruvate + 2 H+  (cytosol)
   Genes: FSYMDG_RS07990 and FSYMDG_RS00100

7. (R)-S-Lactoylglutathione methylglyoxal-lyase (isomerizing), EC 4.4.1.5
   (R)-S-Lactoylglutathione ⇌ GSH + 2-Oxopropanal  (cytosol)
   Genes: FSYMDG_RS02630 and FSYMDG_RS10775